Helicobacter pylori 26695 (Tharos-ux/miscoto_tp): Nucleotide interconversion
Organism: Helicobacter pylori 26695
54 reactions and 19 genes.

1. 2,3-Cyclic UMP 3-nucleotidohydrolase, EC 3.1.4.16
   H2O + 2',3'-cyclic UMP(1-) => H+ + 3'-UMP(2-)  (cytosol)
   Genes: 0000000.0.peg.110

2. 2,3-Cyclic CMP 3-nucleotidohydrolase, EC 3.1.4.16
   H2O + 2,3-Cyclic CMP => H+ + 3-cmp  (cytosol)
   Genes: 0000000.0.peg.110

3. 2,3-Cyclic AMP 3-nucleotidohydrolase, EC 3.1.4.16
   H2O + 2,3-Cyclic AMP => H+ + 3'-AMP(2-)  (cytosol)
   Genes: 0000000.0.peg.110

4. 2,3-Cyclic GMP 3-nucleotidohydrolase, EC 3.1.4.16
   H2O + 2,3-Cyclic GMP => H+ + 3-GMP  (cytosol)
   Genes: 0000000.0.peg.110

5. adenylate kinase, EC 2.7.4.3
   ATP + AMP <=> 2 ADP  (cytosol)
   Genes: 85962.8.peg.646

6. adenylate kinase (Inorganic triphosphate), EC 2.7.4.3
   AMP + triphosphate(5-) <=> Diphosphate + ADP  (cytosol)
   Genes: 0000000.0.peg.646

7. adentylate kinase (GTP), EC 2.7.4.3
   AMP + GTP <=> ADP + GDP  (cytosol)
   Genes: 85962.8.peg.646

8. 3',5'-bisphosphate nucleotidase, EC 3.1.3.7
   H2O + adenosine 3',5'-bismonophosphate(4-) => phosphate + AMP  (cytosol)

9. cytidylate kinase (CMP), EC 2.7.4.14, 2.7.4.25
   ATP + CMP <=> ADP + CDP  (cytosol)

10. adenylate kinase (CTP)
   AMP + CTP <=> ADP + CDP  (cytosol)
   Genes: 85962.8.peg.646

11. nucleoside-diphosphate kinase (ATP:CDP), EC 3.6.1.6
   ATP + CDP <=> ADP + CTP  (cytosol)
   Genes: 0000000.0.peg.208

12. dCTP deaminase, EC 3.5.4.13
   H+ + H2O + CTP => Ammonium + UTP  (cytosol)
   Genes: 0000000.0.peg.384

13. CTP synthase (NH3), EC 6.3.4.2
   ATP + Ammonium + UTP => 2 H+ + phosphate + ADP + CTP  (cytosol)
   Genes: 0000000.0.peg.362

14. nucleoside-diphosphate kinase (ATP:UDP), EC 3.6.1.6
   ATP + UDP <=> ADP + UTP  (cytosol)
   Genes: 85962.8.peg.208

15. Uridine triphosphate:AMP phosphotransferase, EC 2.7.4.10
   AMP + UTP <=> ADP + UDP  (cytosol)
   Genes: 85962.8.peg.646

16. ribonucleoside-diphosphate reductase (CDP), EC 1.7.14.1
   CDP + Reduced thioredoxin => H2O + dCDP + Oxidized thioredoxin  (cytosol)
   Genes: 0000000.0.peg.376 or 0000000.0.peg.710

17. adenylate kinase (dCTP)
   AMP + dCTP <=> ADP + dCDP  (cytosol)
   Genes: 85962.8.peg.646

18. nucleoside-diphosphate kinase (ATP:dCDP), EC 2.7.4.6
   ATP + dCDP <=> ADP + dCTP  (cytosol)
   Genes: 0000000.0.peg.208

19. dCTP deaminase, EC 3.5.4.13
   H+ + H2O + dCTP => dUTP + Ammonium  (cytosol)
   Genes: 0000000.0.peg.384

20. adenylate kinase (dUTP)
   AMP + dUTP <=> ADP + dUDP  (cytosol)
   Genes: 85962.8.peg.646

21. Nucleoside-diphosphate kinase (ATP:dUDP), EC 2.7.4.6
   ATP + dUDP <=> ADP + dUTP  (cytosol)
   Genes: 0000000.0.peg.208

22. ATP:dUMP phosphotransferase, EC 3.2.1.18
   ATP + dUMP <=> ADP + dUDP  (cytosol)
   Genes: 0000000.0.peg.810

23. deoxyguanylate kinase (dGMP:ATP), EC 1.14.99.25
   ATP + dGMP <=> ADP + dGDP  (cytosol)
   Genes: 0000000.0.peg.334

24. adenylate kinase (dGTP)
   AMP + dGTP <=> ADP + dGDP  (cytosol)
   Genes: 85962.8.peg.646

25. Nucleoside-diphosphate kinase (ATP:dGDP), EC 2.7.4.6
   ATP + dGDP <=> ADP + dGTP  (cytosol)
   Genes: 0000000.0.peg.208

26. deoxyuridine phosphorylase, EC 2.4.2.1, 2.4.2.2, 2.4.2.3
   phosphate + Deoxyuridine <=> 2-Deoxy-D-ribose 1-phosphate + uracil  (cytosol)
   Genes: 0000000.0.peg.1233

27. nucleoside-diphosphate kinase (ATP:GDP), EC 3.4.13.3
   ATP + GDP <=> ADP + GTP  (cytosol)
   Genes: 0000000.0.peg.208

28. nucleoside-diphosphate kinase (ATP:IDP), EC 2.7.4.6
   ATP + IDP(3-) <=> ADP + ITP(3-)  (cytosol)
   Genes: 0000000.0.peg.208

29. 5'-nucleotidase (dAMP), EC 3.1.3.5
   H2O + dAMP(2-) => phosphate + 2-deoxyadenosine  (cytosol)

30. 5'-nucleotidase (AMP), EC 3.1.3.5
   H2O + AMP => phosphate + Adenosine  (cytosol)

31. adenosine kinase, EC 4.6.1.1
   ATP + Adenosine => H+ + AMP + ADP  (cytosol)

32. purine-nucleoside phosphorylase (Adenosine), EC 3.4.2.1
   phosphate + Adenosine <=> Adenine + alpha-D-Ribose 1-phosphate  (cytosol)
   Genes: 0000000.0.peg.1233

33. purine-nucleoside phosphorylase (Xanthosine), EC 3.4.2.1
   phosphate + xanthosine <=> alpha-D-Ribose 1-phosphate + Xanthine  (cytosol)
   Genes: 0000000.0.peg.1233

34. 5'-nucleotidase (dGMP), EC 3.1.3.5
   H2O + dGMP => phosphate + Deoxyguanosine  (cytosol)

35. guanosine-3,5-bis(diphosphate) 3-diphosphatase, EC 3.1.7.2
   H2O + Guanosine 3,5-bis(diphosphate) => Diphosphate + GDP  (cytosol)
   Genes: 0000000.0.peg.808

36. ribonucleoside-diphosphate reductase (ADP), EC 1.7.14.1
   ADP + Reduced thioredoxin => H2O + dADP + Oxidized thioredoxin  (cytosol)
   Genes: 0000000.0.peg.376 or 0000000.0.peg.710

37. adenylate kinase (dATP)
   AMP + dATP <=> ADP + dADP  (cytosol)
   Genes: 85962.8.peg.646

38. guanylate kinase (GMPdATP), EC 2.7.4.8
   dATP + GMP <=> GDP + dADP  (cytosol)
   Genes: 0000000.0.peg.334

39. Nucleoside-diphosphate kinase (ATP:dADP), EC 2.7.4.6
   ATP + dADP <=> ADP + dATP  (cytosol)
   Genes: 0000000.0.peg.208

40. ATP:AMP phosphotransferase Purine metabolism EC:2.7.4.11
   ATP + dAMP(2-) <=> ADP + dADP  (cytosol)
   Genes: 0000000.0.peg.646

41. ribonucleoside-diphosphate reductase (GDP), EC 1.7.14.1
   GDP + Reduced thioredoxin => H2O + dGDP + Oxidized thioredoxin  (cytosol)
   Genes: 0000000.0.peg.376 or 0000000.0.peg.710

42. ribonucleoside-diphosphate reductase (UDP), EC 1.7.14.1
   Reduced thioredoxin + UDP => H2O + dUDP + Oxidized thioredoxin  (cytosol)
   Genes: 0000000.0.peg.376 or 0000000.0.peg.710

43. thymidine kinase (ATP:thymidine), EC 2.7.1.145, 2.7.1.21
   ATP + Thymidine => H+ + ADP + dTMP  (cytosol)

44. dTMP kinase, EC 1.4.3.3
   ATP + dTMP => ADP + dTDP  (cytosol)
   Genes: 0000000.0.peg.1548

45. adenylate kinase (dTTP)
   AMP + dTTP <=> ADP + dTDP  (cytosol)
   Genes: 85962.8.peg.646

46. nucleoside-diphosphate kinase (ATP:dTDP), EC 3.6.1.6
   ATP + dTDP <=> ADP + dTTP  (cytosol)
   Genes: 0000000.0.peg.208

47. UMP kinase, EC 2.7.4.14, 2.7.4.22, 2.7.4.4
   ATP + UMP <=> ADP + UDP  (cytosol)
   Genes: 85962.8.peg.810

48. adenylosuccinate synthase, EC 6.3.4.4
   GTP + L-aspartate(1-) + IMP => 2 H+ + phosphate + GDP + N6-(1,2-Dicarboxyethyl)-AMP  (cytosol)
   Genes: 85962.8.peg.266

49. guanylate kinase (GMP:ATP), EC 2.7.4.8
   ATP + GMP <=> ADP + GDP  (cytosol)
   Genes: 0000000.0.peg.334

50. GMP reductase, EC 1.7.1.7
   2 H+ + NADPH + GMP => NADP+ + IMP + Ammonium  (cytosol)
   Genes: 0000000.0.peg.886

51. IMP dehydrogenase, EC 1.1.1.205
   H2O + IMP + NAD+ => H+ + NADH + Xanthosine 5'-phosphate  (cytosol)
   Genes: 85962.8.peg.863

52. GMP synthase, EC 6.3.5.2
   H2O + ATP + L-glutamine + Xanthosine 5'-phosphate => 2 H+ + L-glutamate(1-) + AMP + Diphosphate + GMP  (cytosol)
   Genes: 85962.8.peg.424

53. 5'-nucleotidase (GMP), EC 3.1.3.5
   H2O + GMP => phosphate + Guanosine  (cytosol)

54. 5'-nucleotidase (XMP), EC 3.1.3.5
   H2O + Xanthosine 5'-phosphate => phosphate + xanthosine  (cytosol)

Genes: 0000000.0.peg.110, 85962.8.peg.646, 0000000.0.peg.646, 85962.8.peg.266, 0000000.0.peg.362, 0000000.0.peg.384, 0000000.0.peg.334, 0000000.0.peg.1548, 0000000.0.peg.1233, 0000000.0.peg.886, 85962.8.peg.424, 85962.8.peg.863, 0000000.0.peg.208, 85962.8.peg.208, 0000000.0.peg.808, 0000000.0.peg.376, 0000000.0.peg.710, 85962.8.peg.810, 0000000.0.peg.810